Pathway: Riboflavin metabolism - Synechococcus sp. NIES-970
KEGG pathway synn00740
Organism: Synechococcus sp. NIES-970 (Prokaryotes > Bacteria > Cyanobacteriota > Picosynechococcus)
Derived from the reference map by orthology, which does not show that the pathway is active here.
Only part of this genome's gene assignments is listed here.
Class: Metabolism > Metabolism of cofactors and vitamins

## Riboflavin biosynthesis, plants and bacteria, GTP => riboflavin/FMN/FAD (module M00125, partly present)
(1) GTP => 2,5-Diamino-6-(5-phospho-D-ribosylamino)pyrimidin-4(3H)-one. GTP + 4 H2O <=> Formate + 2,5-Diamino-6-(5-phospho-D-ribosylamino)pyrimidin-4(3H)-one + 2 Orthophosphate (R00425, EC 3.5.4.25). Catalysed by 3,4-dihydroxy 2-butanone 4-phosphate synthase / GTP cyclohydrolase II: ribAB (NIES970_09930).
(2) 2,5-Diamino-6-(5-phospho-D-ribosylamino)pyrimidin-4(3H)-one => 5-Amino-6-(5'-phosphoribosylamino)uracil. 2,5-Diamino-6-(5-phospho-D-ribosylamino)pyrimidin-4(3H)-one + H2O <=> 5-Amino-6-(5'-phosphoribosylamino)uracil + Ammonia (R03459, EC 3.5.4.26). Catalysed by diaminohydroxyphosphoribosylaminopyrimidine deaminase / 5-amino-6-(5-phosphoribosylamino)uracil reductase: ribD (NIES970_16950).
(3) 5-Amino-6-(5'-phosphoribosylamino)uracil => 5-Amino-6-(5'-phospho-D-ribitylamino)uracil. 5-Amino-6-(5'-phospho-D-ribitylamino)uracil + NADP+ <=> 5-Amino-6-(5'-phosphoribosylamino)uracil + NADPH + H+ (R03458, EC 1.1.1.193). Catalysed by diaminohydroxyphosphoribosylaminopyrimidine deaminase / 5-amino-6-(5-phosphoribosylamino)uracil reductase: ribD.
(4) 5-Amino-6-(5'-phospho-D-ribitylamino)uracil => 5-Amino-6-(1-D-ribitylamino)uracil. Reaction R07280.
(5) New starting compound: D-Ribulose 5-phosphate => L-3,4-Dihydroxybutan-2-one 4-phosphate. D-Ribulose 5-phosphate <=> L-3,4-Dihydroxybutan-2-one 4-phosphate + Formate (R07281, EC 4.1.99.12). Catalysed by 3,4-dihydroxy 2-butanone 4-phosphate synthase / GTP cyclohydrolase II: ribAB.
(6) 5-Amino-6-(1-D-ribitylamino)uracil + L-3,4-Dihydroxybutan-2-one 4-phosphate => 6,7-Dimethyl-8-(D-ribityl)lumazine. 5-Amino-6-(1-D-ribitylamino)uracil + L-3,4-Dihydroxybutan-2-one 4-phosphate <=> 6,7-Dimethyl-8-(D-ribityl)lumazine + 2 H2O + Orthophosphate (R04457, EC 2.5.1.78). Catalysed by 6,7-dimethyl-8-ribityllumazine synthase: ribH (NIES970_01880).
(7) 6,7-Dimethyl-8-(D-ribityl)lumazine => Riboflavin. 2 6,7-Dimethyl-8-(D-ribityl)lumazine <=> Riboflavin + 5-Amino-6-(1-D-ribitylamino)uracil (R00066, EC 2.5.1.9). Catalysed by riboflavin synthase: ribE (NIES970_21250).
(8) Riboflavin => FMN. ATP + Riboflavin <=> ADP + FMN (R00549, EC 2.7.1.26). Catalysed by riboflavin kinase / FMN adenylyltransferase: ribF (NIES970_24650).
(9) FMN => FAD. ATP + FMN <=> Diphosphate + FAD (R00161, EC 2.7.7.2). Catalysed by riboflavin kinase / FMN adenylyltransferase: ribF.

## Further reactions
Dimethylallyl phosphate + Reduced FMN => Prenylated FMNH2. Dimethylallyl phosphate + Reduced FMN <=> Prenylated FMNH2 + Orthophosphate (R11225, EC 2.5.1.129). Catalysed by flavin prenyltransferase: ubiX (NIES970_17090).
Dimethylallyl diphosphate => Dimethylallyl phosphate. Dimethylallyl diphosphate + H2O <=> Dimethylallyl phosphate + Orthophosphate (R12896, EC 3.6.1.-). Catalysed by ADP-ribose diphosphatase: nudF (NIES970_01990).
